# De Novo Triacylglycerol Biosynthesis TG(18:0/22:1(13Z)/18:3(9Z,12Z,15Z)) (SMP0152361)

Organism: Bos taurus
Category: Metabolite Pathway / Metabolic
Propagated by homology from SMP0018550

## Reactions among these elements
1. Dihydroxyacetone phosphate + NADH => Glycerol 3-phosphate + NAD; catalysed by Glycerol-3-phosphate dehydrogenase [NAD(+)], cytoplasmic (GPD1)
2. Stearoyl-CoA + Glycerol 3-phosphate => Coenzyme A + LysoPA(18:0/0:0); catalysed by Glycerol-3-phosphate acyltransferase (GNPAT), glycerol-3-phosphate acyltransferase
3. LysoPA(18:0/0:0) + Erucoyl-CoA => Coenzyme A + PA(18:0/22:1(13Z)); catalysed by 1-Acyl-sn-glycerol-3-phosphate acyltransferase (AGPAT1)
4. PA(18:0/22:1(13Z)) + Water => DG(18:0/22:1(13Z)/0:0) + Phosphate; catalysed by Phosphatidate phosphatase
5. DG(18:0/22:1(13Z)/0:0) + α-Linolenoyl-CoA => TG(18:0/22:1(13Z)/18:3(9Z,12Z,15Z)) + Coenzyme A; catalysed by Diacylglycerol O-acyltransferase

## Proteins
Glycerol-3-phosphate dehydrogenase [NAD(+)], cytoplasmic (GPD1, Q5EA88)

## Metabolites
Coenzyme A; DG(18:0/22:1(13Z)/0:0); Dihydroxyacetone phosphate; Erucoyl-CoA; Glycerol 3-phosphate; Hydrogen Ion; LysoPA(18:0/0:0); NAD; NADH; PA(18:0/22:1(13Z)); Phosphate; Stearoyl-CoA; TG(18:0/22:1(13Z)/18:3(9Z,12Z,15Z)); Water; α-Linolenoyl-CoA

## Description
A triglyceride (TG, triacylglycerol, TAG, or triacylglyceride) is an ester derived from glycerol and three fatty acids. Triglycerides are the main constituents of body fat in humans and other animals, as well as vegetable fat. They are also present in the blood to enable the bidirectional transference of adipose fat and blood glucose from the liver, and are a major component of human skin oils. (Wikipedia) De novo biosynthesis of triglycerides is also known as the phosphatidic acid pathway, and it is mainly associated with the liver and adipose tissue. All membrane-localized enzymes are coloured dark green in the image. First, dihydroxyacetone phosphate (or glycerone phosphate) from glycolysis is used by the cytosolic enzyme glycerol-3-phosphate dehydrogenase [NAD(+)] to synthesize sn-glycerol 3-phosphate. Second, the mitochondrial outer membrane enzyme glycerol-3-phosphate acyltransferase esterifies an acyl-group to the sn-1 position of sn-glycerol 3-phosphate to form 1-acyl-sn-glycerol 3-phosphate (lysophosphatidic acid or LPA). The next three steps are localized to the endoplasmic reticulum membrane. The enzyme 1-acyl-sn-glycerol-3-phosphate acyltransferase converts LPA into phosphatidic acid (1,2-diacyl-sn-glycerol 3-phosphate) by esterifying an acyl-group to the sn-2 position of the glycerol backbone. Next, magnesium-dependent phosphatidate phosphatase catalyzes the conversion of phosphatidic acid into diacylglycerol. Last, the enzyme diacylglycerol O-acyltransferase synthesizes triacylglycerol from diacylglycerol and a fatty acyl-CoA.

## References
PMID 16305752, PMID 16276094, PMID 11860120, PMID 19393038, PMID 11827942, PMID 12077321